One subsystem of AGORA2 Escherichia coli 99 1781, a genome-scale metabolic model of Escherichia coli 99 1781, version 2.01: 4 reactions and 10 genes.

1. Retinol Dehydrogenase (All-Trans), EC 1.1.1.1, 1.1.1.105
   Nicotinamide adenine dinucleotide + All-trans-Retinol <-> proton + Nicotinamide adenine dinucleotide - reduced + All-trans-Retinal  (cytosol)
   Genes: BC65_RS14300 or BC65_RS21285 or BC65_RS15565 or BC65_RS00030 or BC65_RS15690 or BC65_RS23630

2. Retinol Isomerase (11-Cis), EC 5.2.1.7
   All-trans-Retinol <-> 11-cis-retinol  (cytosol)
   Genes: WP_001216325.1

3. Long-Chain-Alcohol O-Fatty-Acyltransferase, EC 2.3.1.75, 2.3.1.76, 2.3.1.135
   Palmitoyl-CoA (n-C16:0CoA) + 11-cis-retinol <-> 11-Cis-Retinyl-Palmitate + Coenzyme A  (cytosol)
   Genes: WP_000582946.1 or BC65_RS09810 or WP_000086716.1

4. Acyl-CoA:retinol O-acyltransferase
   Acyl coenzyme A + All-trans-Retinol <-> Retinyl Ester + Coenzyme A + proton  (cytosol)
   Genes: WP_000086716.1 or BC65_RS09810 or WP_000582946.1

Genes: WP_000582946.1, BC65_RS09810, WP_000086716.1, BC65_RS14300, BC65_RS21285, BC65_RS15565, BC65_RS00030, BC65_RS15690, BC65_RS23630, WP_001216325.1

Subsystem: Vitamin A metabolism